One subsystem of 1034345.3 (emmamglass/ProbioticsAndWomensHealth), a genome-scale metabolic model of Senegalimassilia anaerobia JC110: 6 reactions and 9 genes.
The model file names no subsystems; reactions are grouped by the subsystem or pathway that their identifiers have in BiGG, VMH, KEGG or MetaCyc, so a group may be only a fragment of its pathway.
Identifiers like eyy:EGYY_13450 are KEGG genes, often of other species, which seem to stand in for this genome's matching genes.

reaction | equation | compartment | EC | gene rule | PMID
ATP:propanoate adenyltransferase | Propionate + ATP -> Propionyladenylate + PPi | cytosol | 6.2.1.1, 6.2.1.17 | eyy:EGYY_13450 or rch:RUM_09930 | -
Propionyladenylate:Coa Propionyltransferase | CoA + Propionyladenylate <-> AMP + H+ + Propionyl-CoA | cytosol | 6.2.1.1, 6.2.1.17 | eyy:EGYY_13450 or rch:RUM_09930 | -
PTAALT-RXN | Phosphate + Propionyl-CoA <-> CoA + Propionyl phosphate | cytosol | 2.3.1.-, 2.3.1.222, 2.3.1.8 | eyy:EGYY_13150 | -
ATP:propanoate phosphotransferase | ATP + Propionate <-> Propionyl phosphate + ADP | cytosol | 2.7.2.1, 2.7.2.15 | eyy:EGYY_13130 or eba:ebA4979 | -
2-oxobutanoate:ferredoxin 2-oxidoreductase (CoA-propanoylating) | CoA + 2-Oxobutyrate + 2 Oxidizedferredoxin <-> CO2 + H+ + Propionyl-CoA + 2 Reducedferredoxin | cytosol | 1.2.7.1, 1.2.7.2 | gpa:GPA_10330 or eyy:EGYY_23120 or ele:Elen_0417 | -
2-Hydroxybutyrate:NAD+ oxidoreductase | 2-Hydroxybutyrate + NAD <-> NADH + H+ + 2-Oxobutyrate | cytosol | 1.1.1.27 | gpa:GPA_06890 | -

Subsystem: Propanoate metabolism